# De Novo Triacylglycerol Biosynthesis TG(18:3(9Z,12Z,15Z)/14:0/22:6(4Z,7Z,10Z,13Z,16Z,19Z)) (SMP0167297)

Organism: Rattus norvegicus
Category: Metabolite Pathway / Metabolic
Propagated by homology from SMP0016111

## Reactions among these elements
1. Dihydroxyacetone phosphate + NADH => Glycerol 3-phosphate + NAD; catalyst: Glycerol-3-phosphate dehydrogenase [NAD(+)], cytoplasmic
2. α-Linolenoyl-CoA + Glycerol 3-phosphate => Coenzyme A + LysoPA(18:3(9Z,12Z,15Z)/0:0); catalyst: Glycerol-3-phosphate acyltransferase (Gpat2)
3. LysoPA(18:3(9Z,12Z,15Z)/0:0) + Tetradecanoyl-CoA  => Coenzyme A + PA(18:3(9Z,12Z,15Z)/14:0); catalyst: 1-Acyl-sn-glycerol-3-phosphate acyltransferase
4. PA(18:3(9Z,12Z,15Z)/14:0) + Water => DG(18:3(9Z,12Z,15Z)/14:0/0:0) + Phosphate; catalyst: Phosphatidate phosphatase
5. DG(18:3(9Z,12Z,15Z)/14:0/0:0) + Docosahexaenoyl-CoA => TG(18:3(9Z,12Z,15Z)/14:0/22:6(4Z,7Z,10Z,13Z,16Z,19Z))[iso6] + Coenzyme A; catalyst: Diacylglycerol O-acyltransferase

## Proteins
Glycerol-3-phosphate dehydrogenase [NAD(+)], cytoplasmic (Gpd1, Q5I0F4)

## Metabolites
Coenzyme A; DG(18:3(9Z,12Z,15Z)/14:0/0:0); Dihydroxyacetone phosphate; Docosahexaenoyl-CoA; Glycerol 3-phosphate; Hydrogen Ion; LysoPA(18:3(9Z,12Z,15Z)/0:0); NAD; NADH; PA(18:3(9Z,12Z,15Z)/14:0); Phosphate; Tetradecanoyl-CoA ; TG(18:3(9Z,12Z,15Z)/14:0/22:6(4Z,7Z,10Z,13Z,16Z,19Z))[iso6]; Water; α-Linolenoyl-CoA

## Description
A triglyceride (TG, triacylglycerol, TAG, or triacylglyceride) is an ester derived from glycerol and three fatty acids. Triglycerides are the main constituents of body fat in humans and other animals, as well as vegetable fat. They are also present in the blood to enable the bidirectional transference of adipose fat and blood glucose from the liver, and are a major component of human skin oils. (Wikipedia) De novo biosynthesis of triglycerides is also known as the phosphatidic acid pathway, and it is mainly associated with the liver and adipose tissue. All membrane-localized enzymes are coloured dark green in the image. First, dihydroxyacetone phosphate (or glycerone phosphate) from glycolysis is used by the cytosolic enzyme glycerol-3-phosphate dehydrogenase [NAD(+)] to synthesize sn-glycerol 3-phosphate. Second, the mitochondrial outer membrane enzyme glycerol-3-phosphate acyltransferase esterifies an acyl-group to the sn-1 position of sn-glycerol 3-phosphate to form 1-acyl-sn-glycerol 3-phosphate (lysophosphatidic acid or LPA). The next three steps are localized to the endoplasmic reticulum membrane. The enzyme 1-acyl-sn-glycerol-3-phosphate acyltransferase converts LPA into phosphatidic acid (1,2-diacyl-sn-glycerol 3-phosphate) by esterifying an acyl-group to the sn-2 position of the glycerol backbone. Next, magnesium-dependent phosphatidate phosphatase catalyzes the conversion of phosphatidic acid into diacylglycerol. Last, the enzyme diacylglycerol O-acyltransferase synthesizes triacylglycerol from diacylglycerol and a fatty acyl-CoA.

## References
PMID 15057822, PMID 22673903